Murein Recycling in an organism or community that the file does not name
Subsystem of lane121s003954_shovill (franciscozorrilla/soil_auxo), a genome-scale metabolic model of an organism or community that the file does not name. It holds 14 reactions and 12 genes.
The model file names no subsystems; reactions are grouped by the subsystem or pathway that their identifiers have in BiGG, VMH, KEGG or MetaCyc, so a group may be only a fragment of its pathway.

- L-alanine-L-glutamate + H2O => L-Alanine + L-Glutamate in the cytosol. L-alanyl-gamma-L-glutamate peptidase (EC 3.4.13.18), encoded by contig00009_143. Rhea 29335, 29336; MetaNetX MNXR101011.
- H2O + Two disacharide linked murein units, pentapeptide crosslinked tetrapeptide (A2pm->D-ala) (middle of chain) => Two linked disacharide pentapeptide and tetrapeptide murein units (uncrosslinked, middle of chain) in the periplasm. Murein D,D-endopeptidase (murein5px4p) (periplasm), encoded by contig00039_4. MetaNetX MNXR101436.
- H2O + Three disacharide linked murein units (tetrapeptide crosslinked tetrapeptide (A2pm->D-ala) & tetrapeptide corsslinked tetrapeptide (A2pm->D-ala)) (middle of chain) => Three disacharide linked murein units (tetrapeptide crosslinked tetrapeptide (A2pm->D-ala), one uncrosslinked tetrapaptide) (middle of chain) in the periplasm. Murein D,D-endopeptidase (murein4px4px4p) (periplasm), encoded by contig00039_4. MetaNetX MNXR143211.
- Three disacharide linked murein units (tetrapeptide crosslinked tetrapeptide (A2pm->D-ala), one uncrosslinked tetrapaptide) (middle of chain) => N-Acetyl-D-glucosamine(anhydrous)N-Acetylmuramyl-tetrapeptide + Two disacharide linked murein units, tetrapeptide corsslinked tetrapeptide (A2pm->D-ala) (middle of chain) in the periplasm. Murein lytic transglycosylase (murein4px4p4p) (periplasm), encoded by contig00007_17. MetaNetX MNXR143248.
- N-Acetyl-D-glucosamine(anhydrous)N-Acetylmuramyl-tetrapeptide + H2O => L-alanine-D-glutamate-meso-2,6-diaminoheptanedioate-D-alanine + N-Acetyl-D-glucosamine(anhydrous)N-Acetylmuramic acid in the periplasm. N-Acetyl-D-glucosamine(anhydrous)N-Acetylmuramyl-tetrapeptide amidase (periplasm), no gene assigned. MetaNetX MNXR95546.
- L-alanine-D-glutamate-meso-2,6-diaminoheptanedioate-D-alanine [periplasm] + ATP [cytosol] + H2O [cytosol] => L-alanine-D-glutamate-meso-2,6-diaminoheptanedioate-D-alanine [cytosol] + ADP [cytosol] + H+ [cytosol] + Phosphate [cytosol]. Tetrapeptide (LalaDgluMdapDala) transport via ABC system (periplasm), encoded by (contig00007_40 and contig00028_31) or (contig00028_31 and contig00029_11). MetaNetX MNXR95050.
- L-alanine-D-glutamate-meso-2,6-diaminoheptanedioate-D-alanine + H2O => L-alanine-D-glutamate-meso-2,6-diaminoheptanedioate + D-Alanine in the cytosol. Tetrapeptide L,D-carboxypeptidase, encoded by contig00006_167 or contig00028_34. MetaNetX MNXR95049.
- L-alanine-D-glutamate-meso-2,6-diaminoheptanedioate + ATP + UDP-N-acetylmuramate => ADP + H+ + Phosphate + UDP-N-acetylmuramoyl-L-alanyl-D-gamma-glutamyl-meso-2,6-diaminopimelate in the cytosol. UDP-N-acetylmuramate:L-alanyl-gamma-D-glutamyl-meso-diaminopimelate ligase, no gene assigned. MetaNetX MNXR143440.
- H2O + Two disacharide linked murein units, tetrapeptide corsslinked tetrapeptide (A2pm->D-ala) (middle of chain) => Two linked disacharide tetrapeptide murein units (uncrosslinked, middle of chain) in the periplasm. Murein D,D-endopeptidase (murein4px4p) (periplasm), encoded by contig00039_4. MetaNetX MNXR143210.
- Two linked disacharide tetrapeptide murein units (uncrosslinked, middle of chain) => 2 N-Acetyl-D-glucosamine(anhydrous)N-Acetylmuramyl-tetrapeptide in the periplasm. Murein lytic transglycosylase (murein4p4p) (periplasm), encoded by contig00007_17. MetaNetX MNXR143245.
- H2O + Two disacharide linked murein units, pentapeptide corsslinked tripeptide (A2pm->A2pm) (middle of chain) => Two linked disacharide pentapeptide and tripeptide murein units (uncrosslinked, middle of chain) in the periplasm. Murein L,D-endopeptidase (murein5px3p) (periplasm), encoded by contig00001_344 or contig00002_318 or contig00006_91 or contig00010_76. MetaNetX MNXR143243.
- Two linked disacharide tetrapeptide and tripeptide murein units (uncrosslinked, middle of chain) => N-Acetyl-D-glucosamine(anhydrous)N-Acetylmuramyl-tripeptide + N-Acetyl-D-glucosamine(anhydrous)N-Acetylmuramyl-tetrapeptide in the periplasm. Murein lytic transglycosylase (murein4p3p) (periplasm), encoded by contig00007_17. MetaNetX MNXR143246.
- N-Acetyl-D-glucosamine(anhydrous)N-Acetylmuramyl-tripeptide + H2O => L-alanine-D-glutamate-meso-2,6-diaminoheptanedioate + N-Acetyl-D-glucosamine(anhydrous)N-Acetylmuramic acid in the periplasm. N-Acetyl-D-glucosamine(anhydrous)N-Acetylmuramyl-tripeptide amidase (periplasm), no gene assigned. MetaNetX MNXR95543.
- L-alanine-D-glutamate-meso-2,6-diaminoheptanedioate [periplasm] + ATP [cytosol] + H2O [cytosol] => L-alanine-D-glutamate-meso-2,6-diaminoheptanedioate [cytosol] + ADP [cytosol] + H+ [cytosol] + Phosphate [cytosol]. Tripeptide (LalaDgluMdap) transport via ABC system (periplasm), encoded by (contig00007_40 and contig00028_31) or (contig00028_31 and contig00029_11). MetaNetX MNXR94970.